# Metabolic pathways - Hyalella azteca (part 7 of 10)
KEGG pathway hazt01100
Organism: Hyalella azteca (Eukaryotes > Animals > other Arthropods > Crustaceans)
Projected from a reference pathway through KEGG orthologs, so not all of it need apply to this organism.

Further reactions:
* AMP <=> Adenosine. ATP + Adenosine <=> ADP + AMP (R00185, EC 2.7.1.20). Catalysed by adenosine kinase: 108674465, Adk2 (108682790).
* Adenosine <=> Adenine. Adenosine + Orthophosphate <=> Adenine + alpha-D-Ribose 1-phosphate (R01561, EC 2.4.2.1). Catalysed by purine-nucleoside phosphorylase: 108668894.
* AMP <=> Adenine. AMP + Diphosphate <=> Adenine + 5-Phospho-alpha-D-ribose 1-diphosphate (R00190, EC 2.4.2.7). Catalysed by adenine phosphoribosyltransferase: Aprt (108673687).
* P1,P4-Bis(5'-adenosyl)tetraphosphate <=> ATP. P1,P4-Bis(5'-adenosyl)tetraphosphate + H2O <=> ATP + AMP (R00184, EC 3.6.1.17). Catalysed by bis(5'-nucleosidyl)-tetraphosphatase: Apf (108664899).
* ATP <=> AMP. ATP + H2O <=> AMP + Diphosphate (R00087, EC 3.6.1.9). Catalysed by ectonucleotide pyrophosphatase/phosphodiesterase family member 1/3: 108668951, 108679668, 108681778.
* ATP <=> 3',5'-Cyclic AMP. ATP <=> 3',5'-Cyclic AMP + Diphosphate (R00089, EC 4.6.1.1). Catalysed by adenylate cyclase 2: 108670249; adenylate cyclase 3: 108664322; adenylate cyclase 5: 108683339; adenylate cyclase 8: 108672252; adenylate cyclase 9: Ac13E.
* 3',5'-Cyclic AMP <=> AMP. 3',5'-Cyclic AMP + H2O <=> AMP (R00191, EC 3.1.4.17, 3.1.4.53). Catalysed by cAMP-specific phosphodiesterase 4: dnc (108668480); dual 3',5'-cyclic-AMP and -GMP phosphodiesterase 11: 108679525; calcium/calmodulin-dependent 3',5'-cyclic nucleotide phosphodiesterase: 108676097; high affinity cAMP-specific and IBMX-insensitive 3',5'-cyclic phosphodiesterase 8: Pde8 (108674935).
* dATP <=> dADP. dATP + Pyruvate <=> dADP + Phosphoenolpyruvate (R01138, EC 2.7.1.40). Catalysed by pyruvate kinase: 108664606.
* dADP <=> dAMP. ATP + dAMP <=> ADP + dADP (R01547, EC 2.7.4.3). Catalysed by adenylate kinase: Ak1, Ak2; adenylate kinase: Ak6.
* dAMP <=> Deoxyadenosine. dAMP + H2O <=> Deoxyadenosine + Orthophosphate (R02088, EC 3.1.3.5, 3.1.3.89). Catalysed by 5'-nucleotidase: Nt5b, 108678790; 5'-deoxynucleotidase: 108675136; 5'-nucleotidase: 108664799.
* Deoxyadenosine <=> Deoxyinosine. Deoxyadenosine + H2O <=> Deoxyinosine + Ammonia (R02556, EC 3.5.4.4). Catalysed by adenosine deaminase: 108680446, 108680464; adenosine deaminase CECR1: 108674860.
* Deoxyadenosine <=> Adenine. Deoxyadenosine + Orthophosphate <=> Adenine + 2-Deoxy-D-ribose 1-phosphate (R02557, EC 2.4.2.1). Catalysed by purine-nucleoside phosphorylase: 108668894.
* dAMP <=> Deoxyadenosine. ATP + Deoxyadenosine <=> ADP + dAMP (R02089, EC 2.7.1.145). Catalysed by deoxynucleoside kinase: 108665785.
* Sulfite <=> Sulfate. Sulfite + Oxygen + H2O <=> Sulfate + Hydrogen peroxide (R00533, EC 1.8.3.1). Catalysed by sulfite oxidase: shop (108676163).
* Hydrogen sulfide <=> S-Sulfanylglutathione. Hydrogen sulfide + Glutathione + Quinone <=> S-Sulfanylglutathione + Hydroquinone (R11929, EC 1.8.5.8). Catalysed by eukaryotic sulfide quinone oxidoreductase: Sqor (108665981).
* S-Sulfanylglutathione <=> Sulfite. S-Sulfanylglutathione + Oxygen + H2O <=> Glutathione + Sulfite (R08678, EC 1.13.11.18). Catalysed by sulfur dioxygenase: 108676556, 108679602.
* Cob(I)yrinate a,c diamide <=> Adenosyl cobyrinate a,c diamide. Cob(I)yrinate a,c diamide + ATP <=> Adenosyl cobyrinate a,c diamide + Triphosphate (R05220, EC 2.5.1.17). Catalysed by cob(I)alamin adenosyltransferase: 108673385.
* 1-(5'-Phosphoribosyl)-5-amino-4-imidazolecarboxamide <=> 5-Amino-4-imidazolecarboxyamide. 1-(5'-Phosphoribosyl)-5-amino-4-imidazolecarboxamide + Diphosphate <=> 5-Amino-4-imidazolecarboxyamide + 5-Phospho-alpha-D-ribose 1-diphosphate (R04378, EC 2.4.2.7). Catalysed by adenine phosphoribosyltransferase: Aprt.
* Hypoxanthine <=> Deoxyinosine. Deoxyinosine + Orthophosphate <=> Hypoxanthine + 2-Deoxy-D-ribose 1-phosphate (R02748, EC 2.4.2.1). Catalysed by purine-nucleoside phosphorylase: 108668894.
* IMP <=> Hypoxanthine. IMP + Diphosphate <=> Hypoxanthine + 5-Phospho-alpha-D-ribose 1-diphosphate (R01132, EC 2.4.2.8). Catalysed by hypoxanthine phosphoribosyltransferase: 108672301.
* IMP <=> GMP. IMP + Ammonia + NADP+ <=> GMP + NADPH + H+ (R01134, EC 1.7.1.7). Catalysed by GMP reductase: 108675151.
* Dimethylallyl diphosphate <=> tRNA containing 6-isopentenyladenosine. Dimethylallyl diphosphate + tRNA adenine <=> Diphosphate + tRNA containing 6-isopentenyladenosine (R01122, EC 2.5.1.75). Catalysed by tRNA dimethylallyltransferase: 108671705.
* 3-Methyl-2-oxobutanoic acid <=> [Dihydrolipoyllysine-residue (2-methylpropanoyl)transferase] S-(2-methylpropanoyl)dihydrolipoyllysine. 3-Methyl-2-oxobutanoic acid + Enzyme N6-(lipoyl)lysine <=> [Dihydrolipoyllysine-residue (2-methylpropanoyl)transferase] S-(2-methylpropanoyl)dihydrolipoyllysine + CO2 (R01701, EC 1.2.4.4). Catalysed by 2-oxoisovalerate dehydrogenase E1 component subunit alpha: BckdhA; 2-oxoisovalerate dehydrogenase E1 component subunit beta: BckdhB.
* 2-Oxobutanoate <=> 2-(alpha-Hydroxypropyl)thiamine diphosphate. 2-Oxobutanoate + Thiamin diphosphate <=> 2-(alpha-Hydroxypropyl)thiamine diphosphate + CO2 (R10996, EC 1.2.4.4). Catalysed by 2-oxoisovalerate dehydrogenase E1 component subunit alpha: BckdhA; 2-oxoisovalerate dehydrogenase E1 component subunit beta: BckdhB.
* 2-(alpha-Hydroxypropyl)thiamine diphosphate <=> Enzyme N6-(S-propyldihydrolipoyl)lysine. 2-(alpha-Hydroxypropyl)thiamine diphosphate + Enzyme N6-(lipoyl)lysine <=> Enzyme N6-(S-propyldihydrolipoyl)lysine + Thiamin diphosphate (R10997, EC 1.2.4.4). Catalysed by 2-oxoisovalerate dehydrogenase E1 component subunit alpha: BckdhA; 2-oxoisovalerate dehydrogenase E1 component subunit beta: BckdhB.
* (S)-3-Methyl-2-oxopentanoic acid <=> [Dihydrolipoyllysine-residue (2-methylpropanoyl)transferase] S-(2-methylbutanoyl)dihydrolipoyllysine. (S)-3-Methyl-2-oxopentanoic acid + Enzyme N6-(lipoyl)lysine <=> [Dihydrolipoyllysine-residue (2-methylpropanoyl)transferase] S-(2-methylbutanoyl)dihydrolipoyllysine + CO2 (R04225, EC 1.2.4.4). Catalysed by 2-oxoisovalerate dehydrogenase E1 component subunit alpha: BckdhA; 2-oxoisovalerate dehydrogenase E1 component subunit beta: BckdhB.
* (S)-2-Methylbutanoyl-CoA <=> [Dihydrolipoyllysine-residue (2-methylpropanoyl)transferase] S-(2-methylbutanoyl)dihydrolipoyllysine. (S)-2-Methylbutanoyl-CoA + Enzyme N6-(dihydrolipoyl)lysine <=> CoA + [Dihydrolipoyllysine-residue (2-methylpropanoyl)transferase] S-(2-methylbutanoyl)dihydrolipoyllysine (R03174, EC 2.3.1.168). Catalysed by 2-oxoisovalerate dehydrogenase E2 component (dihydrolipoyl transacylase): Dbct.
* alpha-D-Glucose <=> D-Fructose (R00878, EC 5.3.1.5). Catalysed by xylose isomerase: 108677132, 108681393.
* D-Fructose <=> D-Fructose 6-phosphate. ATP + D-Fructose <=> ADP + D-Fructose 6-phosphate (R00760, EC 2.7.1.1). Catalysed by hexokinase: Hex-A, 108680473.
* D-Fructose <=> D-Fructose 1-phosphate. ATP + D-Fructose <=> ADP + D-Fructose 1-phosphate (R00866, EC 2.7.1.3). Catalysed by ketohexokinase: 108671300.
* D-Fructose 1-phosphate <=> Glycerone phosphate. D-Fructose 1-phosphate <=> Glycerone phosphate + D-Glyceraldehyde (R02568, EC 4.1.2.13). Catalysed by fructose-bisphosphate aldolase, class I: 108675660, Ald1.
* beta-D-Glucose <=> beta-D-Glucose 6-phosphate. ATP + beta-D-Glucose <=> ADP + beta-D-Glucose 6-phosphate (R01600, EC 2.7.1.1). Catalysed by hexokinase: Hex-A, 108680473.
* alpha-D-Glucose <=> Dextrin. Dextrin + H2O <=> D-Glucose + Dextrin (R01791, EC 3.2.1.3). Catalysed by maltase-glucoamylase: 108668459.
* alpha-D-Glucose 6-phosphate <=> alpha-D-Glucose. alpha-D-Glucose 6-phosphate + H2O <=> alpha-D-Glucose + Orthophosphate (R01788, EC 3.1.3.9). Catalysed by glucose-6-phosphatase: 108677549, 108677550, G6P (108681829).
* (Man)1 (Ser/Thr)1 <=> (GlcNAc)1 (Man)1 (Ser/Thr)1. UDP-N-acetyl-D-glucosamine + G13027 <=> UDP + G13026 (R07619, EC 2.4.1.-). Catalysed by beta-1,2-N-acetylglucosaminyltransferase: 108676957.
* CTP <=> CMP. CTP + H2O <=> CMP + Diphosphate (R00515, EC 3.6.1.9). Catalysed by ectonucleotide pyrophosphatase/phosphodiesterase family member 1/3: 108668951, 108679668, 108681778.
* CMP <=> Cytidine. CMP + H2O <=> Cytidine + Orthophosphate (R00511, EC 3.1.3.5, 3.1.3.91). Catalysed by 5'-nucleotidase: Nt5b, 108678790; 5'-nucleotidase: 108664799; 7-methylguanosine nucleotidase: cN-IIIB (108673218).
* Cytidine <=> Uridine. Cytidine + H2O <=> Uridine + Ammonia (R01878, EC 3.5.4.5). Catalysed by cytidine deaminase: 108680374.
* Malonate <=> Malonyl-CoA. ATP + Malonate + CoA <=> AMP + Diphosphate + Malonyl-CoA (R12300, EC 6.2.1.76, 6.2.1.-). Catalysed by malonyl-CoA/methylmalonyl-CoA synthetase: Acsf3.
* CMP <=> Cytidine. ATP + Cytidine <=> ADP + CMP (R00513, EC 2.7.1.48). Catalysed by uridine kinase: Uck (108668066), l(2)k01209 (108677067).
* CMP <=> Cytidine. UTP + Cytidine <=> UDP + CMP (R00516). Catalysed by uridine kinase: Uck, l(2)k01209.
* CMP <=> Cytidine. GTP + Cytidine <=> GDP + CMP (R00517, EC 2.7.1.48). Catalysed by uridine kinase: Uck, l(2)k01209.
* CMP <=> Cytidine. dATP + Cytidine <=> dADP + CMP (R01548). Catalysed by uridine kinase: Uck, l(2)k01209.
* CMP <=> Cytidine. dGTP + Cytidine <=> dGDP + CMP (R02091). Catalysed by uridine kinase: Uck, l(2)k01209.
* CMP <=> Cytidine. dCTP + Cytidine <=> dCDP + CMP (R02371). Catalysed by uridine kinase: Uck, l(2)k01209.
* CMP <=> Cytidine. dUTP + Cytidine <=> dUDP + CMP (R02372). Catalysed by uridine kinase: Uck, l(2)k01209.
* CDP <=> CMP. ATP + CMP <=> ADP + CDP (R00512, EC 2.7.4.14). Catalysed by UMP-CMP kinase: Dak1.
* dUDP <=> dUMP. ATP + dUMP <=> ADP + dUDP (R02098, EC 2.7.4.9). Catalysed by dTMP kinase: 108670164.
* L-Lysine + Biotin <=> Biocytin. Biocytin + H2O <=> Biotin + L-Lysine (R01077, EC 3.5.1.12). Catalysed by biotinidase: 108668034.
* L-Serine <=> D-Serine (R00589, EC 5.1.1.18). Catalysed by serine racemase: 108676607.
* D-Serine <=> Pyruvate. D-Serine <=> Pyruvate + Ammonia (R00221, EC 4.3.1.18). Catalysed by D-serine ammonia-lyase: 108683158.
* L-Serine <=> Dehydroalanine. L-Serine <=> Dehydroalanine + H2O (R00590, EC 4.3.1.17). Catalysed by L-serine/L-threonine ammonia-lyase: 108665493.
* L-Serine <=> L-Cysteine. L-Serine + Hydrogen sulfide <=> L-Cysteine + H2O (R00891, EC 4.2.1.22). Catalysed by cystathionine beta-synthase: 108681828.
* L-Serine <=> 5,10-Methylenetetrahydromethanopterin. L-Serine + 5,6,7,8-Tetrahydromethanopterin <=> 5,10-Methylenetetrahydromethanopterin + Glycine + H2O (R09099, EC 2.1.2.1). Catalysed by glycine hydroxymethyltransferase: Shmt, 108676458.
* UDP-N-acetyl-alpha-D-glucosamine <=> Chitin. UDP-N-acetyl-alpha-D-glucosamine + Chitin <=> UDP + Chitin (R02335, EC 2.4.1.16). Catalysed by chitin synthase: 108673566, kkv (108677942).
* Chitin <=> N-Acetyl-D-glucosamine. Chitin + H2O <=> N-Acetyl-D-glucosamine + Chitin (R01206, EC 3.2.1.14). Catalysed by chitinase: 108665763, 108666228, 108673483, 108673604, 108676843, 108678528, 108679694, 108680370, 108681501, 108683310.
* Chitin <=> Chitobiose. Chitin + H2O <=> Chitobiose + Chitin (R02334, EC 3.2.1.14). Catalysed by chitinase: 108665763, 108666228, 108673483, 108673604, 108676843, 108678528, 108679694, 108680370, 108681501, 108683310.
* Chitobiose <=> N-Acetyl-D-glucosamine. Chitobiose + H2O <=> 2 N-Acetyl-D-glucosamine (R00022, EC 3.2.1.52). Catalysed by hexosaminidase: 108669437, 108673113, 108675868, 108681420, 108681421.
* Uroporphyrinogen I <=> Coproporphyrinogen I. Uroporphyrinogen I <=> Coproporphyrinogen I + 4 CO2 (R04972, EC 4.1.1.37). Catalysed by uroporphyrinogen decarboxylase: Urod.
* Chlorophyllide <=> Chlorophyll a. Chlorophyll a + H2O <=> Chlorophyllide + Phytol (R05618, EC 3.1.1.14). Catalysed by chlorophyllase: 108682296, 108683295.
* Heme <=> Biliverdin. Heme + 3 [Reduced NADPH---hemoprotein reductase] + 3 Oxygen <=> Biliverdin + CO + Fe2+ + 3 [Oxidized NADPH---hemoprotein reductase] + 3 H2O (R00311, EC 1.14.14.18). Catalysed by heme oxygenase 2: Ho (108668444).
* Heme <=> Cytochrome c. Cytochrome c <=> Apocytochrome c + Heme (R02480, EC 4.4.1.17). Catalysed by cytochrome c heme-lyase: Cchl (108665640).
* Heme <=> Heme O. Heme + H2O + trans,trans-Farnesyl diphosphate <=> Heme O + Diphosphate (R07411, EC 2.5.1.141). Catalysed by heme o synthase: Cox10 (108673575).
* Heme O <=> Heme A. Heme O + H2O + 2 Acceptor <=> Heme A + 2 Reduced acceptor (R07412, EC 1.17.99.9). Catalysed by heme a synthase: 108668735.
* L-Proline <=> Hydroxyproline. L-Proline + 2-Oxoglutarate + Oxygen <=> Hydroxyproline + Succinate + CO2 (R01252, EC 1.14.11.2). Catalysed by prolyl 4-hydroxylase: 108666845, 108672937, 108674816, 108674817, PH4alphaEFB (108682213).
* Hydroxyproline <=> L-1-Pyrroline-3-hydroxy-5-carboxylate. Hydroxyproline + NAD+ <=> L-1-Pyrroline-3-hydroxy-5-carboxylate + NADH + H+ (R03291, EC 1.5.1.2). Catalysed by pyrroline-5-carboxylate reductase: 108666450, 108675359.
* Hydroxyproline <=> L-1-Pyrroline-3-hydroxy-5-carboxylate. Hydroxyproline + NADP+ <=> L-1-Pyrroline-3-hydroxy-5-carboxylate + NADPH + H+ (R03293, EC 1.5.1.2). Catalysed by pyrroline-5-carboxylate reductase: 108666450, 108675359.
* Hydroxyproline <=> L-1-Pyrroline-3-hydroxy-5-carboxylate. Hydroxyproline + Quinone <=> L-1-Pyrroline-3-hydroxy-5-carboxylate + Hydroquinone (R03295, EC 1.5.5.3). Catalysed by hydroxyproline dehydrogenase: 108677818.
* alpha-D-Ribose 1-phosphate <=> D-Ribose 5-phosphate (R01057, EC 5.4.2.2, 5.4.2.7). Catalysed by phosphoglucomutase: Pgm1; phosphoglucomutase / phosphopentomutase: Pgm2a.
* UMP <=> UTP. UTP + H2O <=> UMP + Diphosphate (R00662, EC 3.6.1.9). Catalysed by ectonucleotide pyrophosphatase/phosphodiesterase family member 1/3: 108668951, 108679668, 108681778.
* UMP <=> Uridine. UMP + H2O <=> Uridine + Orthophosphate (R00963, EC 3.1.3.5). Catalysed by 5'-nucleotidase: Nt5b, 108678790; 5'-nucleotidase: 108664799.
* UMP <=> Uridine. UTP + Uridine <=> UDP + UMP (R00967). Catalysed by uridine kinase: Uck, l(2)k01209.
* UMP <=> Uridine. GTP + Uridine <=> GDP + UMP (R00968, EC 2.7.1.48). Catalysed by uridine kinase: Uck, l(2)k01209.
* UMP <=> Uridine. ITP + Uridine <=> IDP + UMP (R00970). Catalysed by uridine kinase: Uck, l(2)k01209.
* UMP <=> Uridine. dGTP + Uridine <=> dGDP + UMP (R01880). Catalysed by uridine kinase: Uck, l(2)k01209.
* UMP <=> Uridine. dTTP + Uridine <=> dTDP + UMP (R02097). Catalysed by uridine kinase: Uck, l(2)k01209.
* UMP <=> Uridine. dCTP + Uridine <=> dCDP + UMP (R02327). Catalysed by uridine kinase: Uck, l(2)k01209.
* UMP <=> Uridine. dUTP + Uridine <=> dUDP + UMP (R02332). Catalysed by uridine kinase: Uck, l(2)k01209.
* Riboflavin <=> FMN. FMN + H2O <=> Riboflavin + Orthophosphate (R00548, EC 3.1.3.2). Catalysed by low molecular weight phosphotyrosine protein phosphatase: 108669000; lysosomal acid phosphatase: 108668753, 108671399.
* FAD <=> FMN. FAD + H2O <=> AMP + FMN (R00160, EC 3.6.1.9). Catalysed by ectonucleotide pyrophosphatase/phosphodiesterase family member 1/3: 108668951, 108679668, 108681778.
* Thiamin diphosphate <=> Thiamin monophosphate. Thiamin diphosphate + H2O <=> Thiamin monophosphate + Orthophosphate (R00615, EC 3.6.1.15). Catalysed by nucleoside-triphosphatase: 108674960.
* Thiamin diphosphate <=> Thiamin triphosphate. Thiamin diphosphate + ADP <=> Thiamin triphosphate + AMP (R11319, EC 2.7.4.3). Catalysed by adenylate kinase: Ak1, Ak2.
* 1-Phosphatidyl-D-myo-inositol <=> Inositol 1-phosphate. 1-Phosphatidyl-D-myo-inositol + H2O <=> Inositol 1-phosphate + 1,2-Diacyl-sn-glycerol (R03332, EC 3.1.4.11). Catalysed by phosphatidylinositol phospholipase C, gamma-1: sl; phosphatidylinositol phospholipase C, beta: norpA, Plc21C; phosphatidylinositol phospholipase C, epsilon: 108667096.
* Inositol 1-phosphate <=> myo-Inositol. Inositol 1-phosphate + H2O <=> myo-Inositol + Orthophosphate (R01185, EC 3.1.3.25). Catalysed by myo-inositol-1(or 4)-monophosphatase: 108680824, 108680851.
* myo-Inositol + CDP-diacylglycerol <=> 1-Phosphatidyl-D-myo-inositol. CDP-diacylglycerol + myo-Inositol <=> CMP + 1-Phosphatidyl-D-myo-inositol (R01802, EC 2.7.8.11). Catalysed by CDP-diacylglycerol--inositol 3-phosphatidyltransferase: Pis (108666289).
* 1-Phosphatidyl-D-myo-inositol <=> 1-Phosphatidyl-1D-myo-inositol 3-phosphate. ATP + 1-Phosphatidyl-D-myo-inositol <=> ADP + 1-Phosphatidyl-1D-myo-inositol 3-phosphate (R03362, EC 2.7.1.137, 2.7.1.154). Catalysed by phosphatidylinositol 3-kinase: Pi3K59F (108665875); phosphatidylinositol-4-phosphate 3-kinase: Pi3K68D (108674302).
* 1-Phosphatidyl-D-myo-inositol <=> 1-Phosphatidyl-1D-myo-inositol 4-phosphate. 1-Phosphatidyl-1D-myo-inositol 4-phosphate + H2O <=> 1-Phosphatidyl-D-myo-inositol + Orthophosphate (R11680, EC 3.1.3.-). Catalysed by phosphatidylinositol 4-phosphatase: Sac1 (108677610); phosphatidylinositol 4-phosphatase: sp3 (108672685).
* 1-Phosphatidyl-1D-myo-inositol 4-phosphate <=> 1-Phosphatidyl-D-myo-inositol 4,5-bisphosphate. 1-Phosphatidyl-D-myo-inositol 4,5-bisphosphate + H2O <=> 1-Phosphatidyl-1D-myo-inositol 4-phosphate + Orthophosphate (R04404, EC 3.1.3.36). Catalysed by inositol polyphosphate 5-phosphatase INPP5B/F: Ocrl (108677496); inositol polyphosphate 5-phosphatase INPP5E: INPP5E (108667522); synaptojanin: Synj (108677276).
* 1-Phosphatidyl-1D-myo-inositol 4-phosphate <=> 1-Phosphatidyl-1D-myo-inositol 3,4-bisphosphate. ATP + 1-Phosphatidyl-1D-myo-inositol 4-phosphate <=> ADP + 1-Phosphatidyl-1D-myo-inositol 3,4-bisphosphate (R05795, EC 2.7.1.154). Catalysed by phosphatidylinositol-4-phosphate 3-kinase: Pi3K68D.
* (GlcN)1 (Ino(acyl)-P)1 (Man)3 (EtN)1 (P)1 <=> (GlcN)1 (Ino(acyl)-P)1 (Man)4 (EtN)1 (P)1. Dolichyl phosphate D-mannose + G00149 <=> Dolichyl phosphate + G00140 (R07129, EC 2.4.1.-). Catalysed by GPI mannosyltransferase 4: PIG-Z (108673733).
* (GlcN)1 (Ino(acyl)-P)1 (Man)4 (EtN)1 (P)1 <=> (GlcN)1 (Ino(acyl)-P)1 (Man)4 (EtN)2 (P)2. Phosphatidylethanolamine + G00140 <=> 1,2-Diacyl-sn-glycerol + G00141 (R05923, EC 2.7.-.-). Catalysed by GPI ethanolamine phosphate transferase 3 subunit O: PIG-O.
* (GlcN)1 (Ino(acyl)-P)1 (Man)4 (EtN)2 (P)2 <=> (GlcN)1 (Ino(acyl)-P)1 (Man)4 (EtN)3 (P)3. Phosphatidylethanolamine + G00141 <=> 1,2-Diacyl-sn-glycerol + G00151 (R05924, EC 2.7.-.-). Catalysed by ethanolamine phosphate transferase 2 subunit G: 108665970.
* 2-Polyprenyl-6-methoxy-1,4-benzoquinone <=> 2-Polyprenyl-3-methyl-6-methoxy-1,4-benzoquinone. 2-Polyprenyl-6-methoxy-1,4-benzoquinone + S-Adenosyl-L-methionine <=> 2-Polyprenyl-3-methyl-6-methoxy-1,4-benzoquinone + S-Adenosyl-L-homocysteine (R08774). Catalysed by 2-methoxy-6-polyprenyl-1,4-benzoquinol methylase: 108673857.
* 2-Polyprenyl-3-methyl-6-methoxy-1,4-benzoquinone <=> 2-Polyprenyl-3-methyl-5-hydroxy-6-methoxy-1,4-benzoquinone. 2-Polyprenyl-3-methyl-6-methoxy-1,4-benzoquinone + Reduced acceptor + Oxygen <=> 2-Polyprenyl-3-methyl-5-hydroxy-6-methoxy-1,4-benzoquinone + Acceptor + H2O (R08775, EC 1.14.13.-). Catalysed by 3-demethoxyubiquinol 3-hydroxylase: Coq7.
* L-Homocysteine <=> L-Methionine. S-Methyl-L-methionine + L-Homocysteine <=> 2 L-Methionine (R11063, EC 2.1.1.10). Catalysed by homocysteine S-methyltransferase: 108683183.
* UDP-glucose <=> D-Glucose 1-phosphate. UDP-glucose + H2O <=> UMP + D-Glucose 1-phosphate (R00287, EC 3.6.1.9). Catalysed by ectonucleotide pyrophosphatase/phosphodiesterase family member 1/3: 108668951, 108679668, 108681778.
* Sucrose <=> D-Glucose + D-Fructose. Sucrose + H2O <=> D-Fructose + D-Glucose (R00801, EC 3.2.1.20). Catalysed by alpha-glucosidase: 108665628, 108675949, 108679484; maltase-glucoamylase: 108668459; lysosomal alpha-glucosidase: 108672861, 108676913, 108679476.
* alpha,alpha-Trehalose <=> D-Glucose. alpha,alpha-Trehalose + H2O <=> 2 D-Glucose (R00010, EC 3.2.1.28). Catalysed by alpha,alpha-trehalase: 108676902, 108683251.
* UDP-glucose <=> alpha,alpha'-Trehalose 6-phosphate. UDP-glucose + alpha-D-Glucose 6-phosphate <=> UDP + alpha,alpha'-Trehalose 6-phosphate (R02737, EC 2.4.1.15). Catalysed by trehalose 6-phosphate synthase/phosphatase: 108665537, 108665540, 108665541.
* alpha,alpha'-Trehalose 6-phosphate <=> alpha,alpha-Trehalose. alpha,alpha'-Trehalose 6-phosphate + H2O <=> alpha,alpha-Trehalose + Orthophosphate (R02778, EC 3.1.3.12). Catalysed by trehalose 6-phosphate synthase/phosphatase: 108665537, 108665540, 108665541.
* Cellulose <=> Cellobiose. Cellulose + H2O <=> Cellulose + Cellobiose (R02886, EC 3.2.1.91). Catalysed by cellulose 1,4-beta-cellobiosidase: 108671657, 108682444, 108682445, 108682446, 108682447, 108682452, 108682453.
* Cellodextrin <=> Cellobiose (R11308, EC 3.2.1.91). Catalysed by cellulose 1,4-beta-cellobiosidase: 108671657, 108682444, 108682445, 108682446, 108682447, 108682452, 108682453.
* UDP-glucuronate <=> D-Glucuronate. UDP-glucuronate + H2O <=> UDP + D-Glucuronate (R08615, EC 2.4.1.17). Catalysed by glucuronosyltransferase: 108666244, 108667325, 108667493, 108668921, 108669344, 108670180, 108671091, 108675195, 108675455, 108675648, 108676793, 108681093, 108682314, 108682499, 108682500, 108682502.
* D-Glucuronolactone <=> D-Glucarate. D-Glucuronolactone + NAD+ + 2 H2O <=> D-Glucarate + NADH + H+ (R02957, EC 1.2.1.3). Catalysed by aldehyde dehydrogenase (NAD+): 108667391, Aldh, 108680353; aldehyde dehydrogenase family 9 member A1: 108664939; aldehyde dehydrogenase family 7 member A1: Aldh7A1.
* L-Arabitol <=> L-Arabinose. L-Arabitol + NAD+ <=> L-Arabinose + NADH + H+ (R01758, EC 1.1.1.21). Catalysed by aldehyde reductase: 108668888, 108679633.
* L-Arabitol <=> L-Arabinose. L-Arabitol + NADP+ <=> L-Arabinose + NADPH + H+ (R01759, EC 1.1.1.21). Catalysed by aldehyde reductase: 108668888, 108679633.
* (GlcNAc)3 (Man)3 (Asn)1 <=> (GlcNAc)3 (LFuc)1 (Man)3 (Asn)1. GDP-L-fucose + G00014 <=> GDP + G10770 (R09319, EC 2.4.1.68). Catalysed by glycoprotein 6-alpha-L-fucosyltransferase: 108670632.
* (Gal)1 (GlcNAc)2 (LFuc)1 (Man)3 (Asn)1 <=> (Gal)1 (GlcNAc)2 (LFuc)2 (Man)3 (Asn)1. GDP-L-fucose + G13058 <=> GDP + G13059 (R09324, EC 2.4.1.-). Catalysed by alpha-1,3-fucosyltransferase: 108678105.
* (GlcNAc)3 (LFuc)1 (Man)3 (Asn)1 <=> (GlcNAc)3 (LFuc)2 (Man)3. GDP-L-fucose + G10770 <=> GDP + G05477 (R11318, EC 2.4.1.214). Catalysed by glycoprotein 3-alpha-L-fucosyltransferase: 108669370.
* (GlcNAc)4 (Man)3 (Xyl)1 (Asn)1 <=> (GlcNAc)4 (LFuc)1 (Man)3 (Xyl)1 (Asn)1. GDP-L-fucose + G00179 <=> GDP + G13056 (R09318, EC 2.4.1.214). Catalysed by glycoprotein 3-alpha-L-fucosyltransferase: 108669370.
* Indole-3-acetaldehyde <=> Indole-3-acetate. Indole-3-acetaldehyde + NAD+ + H2O <=> Indole-3-acetate + NADH + H+ (R02678, EC 1.2.1.3). Catalysed by aldehyde dehydrogenase (NAD+): 108667391, Aldh, 108680353; aldehyde dehydrogenase family 9 member A1: 108664939; aldehyde dehydrogenase family 7 member A1: Aldh7A1.
* 3,4-Dihydroxyphenylacetaldehyde <=> 3,4-Dihydroxyphenylacetate. 3,4-Dihydroxyphenylacetaldehyde + NAD+ + H2O <=> 3,4-Dihydroxyphenylacetate + NADH + H+ (R03300, EC 1.2.1.5). Catalysed by aldehyde dehydrogenase (NAD(P)+): Aldh-III.
* 3,4-Dihydroxyphenylacetaldehyde <=> 3,4-Dihydroxyphenylacetate. 3,4-Dihydroxyphenylacetaldehyde + NADP+ + H2O <=> 3,4-Dihydroxyphenylacetate + NADPH + H+ (R03302, EC 1.2.1.5). Catalysed by aldehyde dehydrogenase (NAD(P)+): Aldh-III.
* L-Formylkynurenine <=> Formylanthranilate. L-Formylkynurenine + H2O <=> Formylanthranilate + L-Alanine (R03936, EC 3.7.1.3). Catalysed by kynureninase: 108676413.
* Formylanthranilate <=> Anthranilate. Formylanthranilate + H2O <=> Formate + Anthranilate (R00988, EC 3.5.1.9). Catalysed by arylformamidase: 108665832.
* Anthranilate <=> L-Kynurenine. L-Kynurenine + H2O <=> Anthranilate + L-Alanine (R00987, EC 3.7.1.3). Catalysed by kynureninase: 108676413.
* L-Kynurenine <=> 4-(2-Aminophenyl)-2,4-dioxobutanoate. L-Kynurenine + 2-Oxoglutarate <=> 4-(2-Aminophenyl)-2,4-dioxobutanoate + L-Glutamate (R01956, EC 2.6.1.7). Catalysed by kynurenine---oxoglutarate transaminase / cysteine-S-conjugate beta-lyase / glutamine---phenylpyruvate transaminase: 108670770, 108670781.
* 3-Hydroxyanthranilate <=> Cinnavalininate. 2 3-Hydroxyanthranilate + 4 Oxygen <=> Cinnavalininate + 2 Superoxide + 2 Hydrogen peroxide + 2 H+ (R02670, EC 1.11.1.6). Catalysed by catalase: 108673199.
* Nicotinate D-ribonucleotide <=> Nicotinate. Nicotinate D-ribonucleotide + Diphosphate + ADP + Orthophosphate <=> Nicotinate + 5-Phospho-alpha-D-ribose 1-diphosphate + ATP + H2O + H+ (R01724, EC 6.3.4.21). Catalysed by nicotinate phosphoribosyltransferase: Naprt (108667154).
* Nicotinate D-ribonucleotide <=> Deamino-NAD+. Deamino-NAD+ + H2O <=> AMP + Nicotinate D-ribonucleotide (R03004, EC 3.6.1.22, 3.6.1.9). Catalysed by ectonucleotide pyrophosphatase/phosphodiesterase family member 1/3: 108668951, 108679668, 108681778; NAD+ diphosphatase: 108674237.
* Nicotinate D-ribonucleotide <=> Nicotinate D-ribonucleoside. Nicotinate D-ribonucleotide + H2O <=> Nicotinate D-ribonucleoside + Orthophosphate (R03346, EC 3.1.3.5). Catalysed by 5'-nucleotidase: Nt5b, 108678790; 5'-nucleotidase: 108664799.
* Nicotinate D-ribonucleoside <=> Nicotinate. Nicotinate D-ribonucleoside + Orthophosphate <=> Nicotinate + alpha-D-Ribose 1-phosphate + H+ (R02295, EC 2.4.2.1). Catalysed by purine-nucleoside phosphorylase: 108668894.
* Nicotinate D-ribonucleotide <=> Nicotinate D-ribonucleoside. Nicotinate D-ribonucleotide + ADP <=> Nicotinate D-ribonucleoside + ATP (R03347, EC 2.7.1.173). Catalysed by nicotinamide/nicotinate riboside kinase: 108681441.
* NAD+ <=> Nicotinamide. NAD+ + H2O <=> Nicotinamide + ADP-ribose (R00102, EC 3.2.2.6). Catalysed by NAD(+) hydrolase SARM1: Sarm (108676824).
* NAD+ <=> NADP+. ATP + NAD+ <=> ADP + NADP+ (R00104, EC 2.7.1.23). Catalysed by NAD+ kinase: Nadk2 (108666120), 108677001, 108678501.
* NAD+ <=> Nicotinamide. NAD+ + Histone N6-acetyl-L-lysine + H2O <=> Nicotinamide + Histone-L-lysine + O-Acetyl-ADP-ribose + H+ (R10633, EC 2.3.1.286). Catalysed by NAD-dependent protein deacetylase sirtuin 1: Sirt1 (108675759); NAD-dependent protein deacetylase sirtuin 2: 108668258; NAD-dependent protein deacetylase sirtuin 3: 108667512; NAD-dependent protein deacetylase/lipoamidase sirtuin 4: 108678280; NAD-dependent protein deacetylase sirtuin 5: 108674282.
* NAD+ <=> Nicotinamide. NAD+ + Protein N6-acetyl-L-lysine + H2O <=> Nicotinamide + Protein lysine + O-Acetyl-ADP-ribose + H+ (R10634, EC 2.3.1.286). Catalysed by NAD-dependent protein deacetylase sirtuin 1: Sirt1; NAD-dependent protein deacetylase sirtuin 2: 108668258; NAD-dependent protein deacetylase sirtuin 3: 108667512; NAD-dependent protein deacetylase/lipoamidase sirtuin 4: 108678280; NAD-dependent protein deacetylase sirtuin 5: 108674282.
* NAD+ <=> NADP+. NADPH + NAD+ + H+ <=> NADP+ + NADH + H+ (R13176, EC 7.1.1.1). Catalysed by proton-translocating NAD(P)+ transhydrogenase: 108671884.
* dGDP <=> dGTP. dGTP + Pyruvate <=> dGDP + Phosphoenolpyruvate (R01858, EC 2.7.1.40). Catalysed by pyruvate kinase: 108664606.
* dGDP <=> dGMP. ATP + dGMP <=> ADP + dGDP (R02090, EC 2.7.4.8). Catalysed by guanylate kinase: 108673447.
* dCDP <=> dCMP. ATP + dCMP <=> ADP + dCDP (R01665, EC 2.7.4.14). Catalysed by UMP-CMP kinase: Dak1.
* Links Enzyme N6-(lipoyl)lysine + 4-Methyl-2-oxopentanoate and [Dihydrolipoyllysine-residue (2-methylpropanoyl)transferase] S-(3-methylbutanoyl)dihydrolipoyllysine. 4-Methyl-2-oxopentanoate + Enzyme N6-(lipoyl)lysine <=> [Dihydrolipoyllysine-residue (2-methylpropanoyl)transferase] S-(3-methylbutanoyl)dihydrolipoyllysine + CO2 (R01702, EC 1.2.4.4). Catalysed by 2-oxoisovalerate dehydrogenase E1 component subunit alpha: BckdhA; 2-oxoisovalerate dehydrogenase E1 component subunit beta: BckdhB.
* L-Alanine <=> D-Alanine (R00401, EC 5.1.1.1). Catalysed by alanine racemase: 108671772.
* L-Arginine <=> N(omega)-Hydroxyarginine. L-Arginine + Oxygen + NADPH + H+ <=> N(omega)-Hydroxyarginine + NADP+ + H2O (R00558, EC 1.14.13.39). Catalysed by nitric-oxide synthase, brain: Nos (108677990).
* N(omega)-Hydroxyarginine <=> Nitric oxide. NADPH + 2 N(omega)-Hydroxyarginine + 2 Oxygen + H+ <=> NADP+ + 2 Nitric oxide + 2 L-Citrulline + 2 H2O (R00111, EC 1.14.13.39). Catalysed by nitric-oxide synthase, brain: Nos.
* 4-Aminobutanoate <=> Homocarnosine. Homocarnosine + H2O <=> 4-Aminobutanoate + L-Histidine (R01992, EC 3.4.13.18). Catalysed by cytosolic nonspecific dipeptidase: Cndp2.
* L-Citrulline <=> L-Arginine. 2 L-Arginine + 4 Oxygen + 3 NADPH + 3 H+ <=> 2 Nitric oxide + 2 L-Citrulline + 3 NADP+ + 4 H2O (R00557, EC 1.14.13.39). Catalysed by nitric-oxide synthase, brain: Nos.
* Pyridoxal phosphate <=> Pyridoxamine phosphate. Pyridoxamine phosphate + H2O + Oxygen <=> Pyridoxal phosphate + Ammonia + Hydrogen peroxide (R00277, EC 1.4.3.5). Catalysed by pyridoxamine 5'-phosphate oxidase: 108672074.
* Pyridoxamine phosphate <=> Pyridoxamine. ATP + Pyridoxamine <=> ADP + Pyridoxamine phosphate (R02493, EC 2.7.1.35). Catalysed by pyridoxine kinase: 108669591.
